# Lipoic acid metabolism - Francisella tularensis subsp. novicida DPG 3A-IS
KEGG pathway fty00785
Organism: Francisella tularensis subsp. novicida DPG 3A-IS (Prokaryotes > Bacteria > other Gammaproteobacteria > Francisella)
Genes are placed on KEGG's reference pathway by orthology. The organism may not use every step.
Class: Metabolism > Metabolism of cofactors and vitamins

## Pyruvate oxidation, pyruvate => acetyl-CoA (module M00307, complete in this genome)
1) Pyruvate + Thiamin diphosphate => 2-(alpha-Hydroxyethyl)thiamine diphosphate. Pyruvate + Thiamin diphosphate <=> 2-(alpha-Hydroxyethyl)thiamine diphosphate + CO2 (R00014, EC 1.2.4.1). Catalysed by pyruvate dehydrogenase E1 component: aceE (CH70_440).
2) 2-(alpha-Hydroxyethyl)thiamine diphosphate + Enzyme N6-(lipoyl)lysine <=> [Dihydrolipoyllysine-residue acetyltransferase] S-acetyldihydrolipoyllysine + Thiamin diphosphate (R03270, EC 1.2.4.1). Catalysed by pyruvate dehydrogenase E1 component: aceE.
3) [Dihydrolipoyllysine-residue acetyltransferase] S-acetyldihydrolipoyllysine => Acetyl-CoA + Enzyme N6-(dihydrolipoyl)lysine. Acetyl-CoA + Enzyme N6-(dihydrolipoyl)lysine <=> CoA + [Dihydrolipoyllysine-residue acetyltransferase] S-acetyldihydrolipoyllysine (R02569, EC 2.3.1.12). Catalysed by pyruvate dehydrogenase E2 component (dihydrolipoyllysine-residue acetyltransferase): aceF (CH70_441).
  Alternative to steps 1-3: Pyruvate => Acetyl-CoA. Pyruvate + CoA + NAD+ <=> Acetyl-CoA + CO2 + NADH + H+ (R00209, EC 1.2.1.104). Catalysed by pyruvate dehydrogenase E1 component: aceE; dihydrolipoyl dehydrogenase: lpdA (CH70_442); pyruvate dehydrogenase E2 component (dihydrolipoyllysine-residue acetyltransferase): aceF.
4) Enzyme N6-(dihydrolipoyl)lysine <=> Enzyme N6-(lipoyl)lysine. Enzyme N6-(dihydrolipoyl)lysine + NAD+ <=> Enzyme N6-(lipoyl)lysine + NADH + H+ (R07618, EC 1.8.1.4). Catalysed by dihydrolipoyl dehydrogenase: lpdA.

## Lipoic acid biosynthesis, plants and bacteria, octanoyl-ACP => dihydrolipoyl-E2/H (module M00881, complete in this genome)
1) Octanoyl-[acp] => [Lipoyl-carrier protein E2]-N6-octanoyl-L-lysine. Octanoyl-[acp] + Lipoyl-carrier protein E2 <=> [Lipoyl-carrier protein E2]-N6-octanoyl-L-lysine + Acyl-carrier protein (R12427, EC 2.3.1.181). Catalysed by lipoyl(octanoyl) transferase: lipB (CH70_1156).
2) [Lipoyl-carrier protein E2]-N6-octanoyl-L-lysine => Enzyme N6-(dihydrolipoyl)lysine. [Lipoyl-carrier protein E2]-N6-octanoyl-L-lysine + [Fe-S] cluster scaffold protein carrying a [4Fe-4S]2+ cluster + 2 S-Adenosyl-L-methionine + 2 Reduced [2Fe-2S] ferredoxin + 8 H+ <=> Enzyme N6-(dihydrolipoyl)lysine + [Fe-S] cluster scaffold protein + 2 Hydrogen sulfide + 4 Fe2+ + 2 L-Methionine + 2 5'-Deoxyadenosine + 2 Oxidized [2Fe-2S] ferredoxin (R12423, EC 2.8.1.8). Catalysed by lipoyl synthase: lipA (CH70_914).
3) From the substrate of step 1: Octanoyl-[acp] => [Glycine cleavage system H]-N6-octanoyl-L-lysine. Octanoyl-[acp] + Glycine cleavage system H <=> [Glycine cleavage system H]-N6-octanoyl-L-lysine + Acyl-carrier protein (R12428, EC 2.3.1.181). Catalysed by lipoyl(octanoyl) transferase: lipB.
4) [Glycine cleavage system H]-N6-octanoyl-L-lysine => Dihydrolipoylprotein. [Glycine cleavage system H]-N6-octanoyl-L-lysine + [Fe-S] cluster scaffold protein carrying a [4Fe-4S]2+ cluster + 2 S-Adenosyl-L-methionine + 2 Reduced [2Fe-2S] ferredoxin + 8 H+ <=> Dihydrolipoylprotein + [Fe-S] cluster scaffold protein + 2 Hydrogen sulfide + 4 Fe2+ + 2 L-Methionine + 2 5'-Deoxyadenosine + 2 Oxidized [2Fe-2S] ferredoxin (R12424, EC 2.8.1.8). Catalysed by lipoyl synthase: lipA.

## Glycine cleavage system (module M00621, complete in this genome)
1) Glycine + Lipoylprotein <=> [Protein]-S8-aminomethyldihydrolipoyllysine + CO2 (R03425, EC 1.4.4.2). Catalysed by glycine cleavage system P protein (glycine dehydrogenase) subunit 1: CH70_1556; glycine cleavage system P protein (glycine dehydrogenase) subunit 2: CH70_1555.
2) [Protein]-S8-aminomethyldihydrolipoyllysine + Tetrahydrofolate <=> Dihydrolipoylprotein + 5,10-Methylenetetrahydrofolate + Ammonia (R04125, EC 2.1.2.10). Catalysed by glycine cleavage system T protein (aminomethyltransferase): gcvT (CH70_1558).
3) Dihydrolipoylprotein <=> Lipoylprotein. Dihydrolipoylprotein + NAD+ <=> Lipoylprotein + NADH + H+ (R03815, EC 1.8.1.4). Catalysed by dihydrolipoyl dehydrogenase: lpdA.
4) From the substrate of step 2: Glycine + Tetrahydrofolate => Ammonia + 5,10-Methylenetetrahydrofolate. Glycine + Tetrahydrofolate + NAD+ <=> 5,10-Methylenetetrahydrofolate + Ammonia + CO2 + NADH + H+ (R01221, EC 1.4.1.27). Catalysed by glycine cleavage system P protein (glycine dehydrogenase) subunit 1: CH70_1556; glycine cleavage system P protein (glycine dehydrogenase) subunit 2: CH70_1555; dihydrolipoyl dehydrogenase: lpdA; glycine cleavage system T protein (aminomethyltransferase): gcvT; glycine cleavage system H protein: gcvH (CH70_1557), gcvH (CH70_737).

## Further reactions
  2-Oxoglutarate + Thiamin diphosphate => 3-Carboxy-1-hydroxypropyl-ThPP. 2-Oxoglutarate + Thiamin diphosphate <=> 3-Carboxy-1-hydroxypropyl-ThPP + CO2 (R00621, EC 1.2.4.2). Catalysed by 2-oxoglutarate dehydrogenase E1 component: sucA (CH70_276).
  3-Carboxy-1-hydroxypropyl-ThPP + Enzyme N6-(lipoyl)lysine <=> [Dihydrolipoyllysine-residue succinyltransferase] S-succinyldihydrolipoyllysine + Thiamin diphosphate (R03316, EC 1.2.4.2). Catalysed by 2-oxoglutarate dehydrogenase E1 component: sucA.
  [Dihydrolipoyllysine-residue succinyltransferase] S-glutaryldihydrolipoyllysine => Enzyme N6-(dihydrolipoyl)lysine + Glutaryl-CoA. Glutaryl-CoA + Enzyme N6-(dihydrolipoyl)lysine <=> CoA + [Dihydrolipoyllysine-residue succinyltransferase] S-glutaryldihydrolipoyllysine (R02571, EC 2.3.1.61). Catalysed by 2-oxoglutarate dehydrogenase E2 component (dihydrolipoamide succinyltransferase): sucB (CH70_277).
  [Dihydrolipoyllysine-residue succinyltransferase] S-succinyldihydrolipoyllysine => Succinyl-CoA + Enzyme N6-(dihydrolipoyl)lysine. Succinyl-CoA + Enzyme N6-(dihydrolipoyl)lysine <=> CoA + [Dihydrolipoyllysine-residue succinyltransferase] S-succinyldihydrolipoyllysine (R02570, EC 2.3.1.61). Catalysed by 2-oxoglutarate dehydrogenase E2 component (dihydrolipoamide succinyltransferase): sucB.
  (R)-Lipoate => Lipoyl-AMP. ATP + (R)-Lipoate <=> Diphosphate + Lipoyl-AMP (R07770, EC 6.3.1.20). Catalysed by lipoate---protein ligase: CH70_952.
  Octanoic acid => [Lipoyl-carrier protein E2]-N6-octanoyl-L-lysine. ATP + Octanoic acid + Lipoyl-carrier protein E2 <=> [Lipoyl-carrier protein E2]-N6-octanoyl-L-lysine + AMP + Diphosphate (R12429, EC 6.3.1.20). Catalysed by lipoate---protein ligase: CH70_952.
  (R)-Lipoate => Lipoylprotein. ATP + (R)-Lipoate + Glycine cleavage system H <=> Lipoylprotein + AMP + Diphosphate (R12433, EC 6.3.1.20). Catalysed by lipoate---protein ligase: CH70_952.
  Dihydrolipoate => Dihydrolipoyl-AMP. ATP + Dihydrolipoate <=> Dihydrolipoyl-AMP + Diphosphate (R12434). Catalysed by lipoate---protein ligase: CH70_952.
  (R)-Lipoate => Enzyme N6-(lipoyl)lysine. ATP + (R)-Lipoate + Lipoyl-carrier protein E2 <=> Enzyme N6-(lipoyl)lysine + AMP + Diphosphate (R12449, EC 6.3.1.20). Catalysed by lipoate---protein ligase: CH70_952.

## Modules complete in this genome
  Glycine cleavage system (M00621)
  Pyruvate oxidation, pyruvate => acetyl-CoA (M00307)
  Lipoic acid biosynthesis, plants and bacteria, octanoyl-ACP => dihydrolipoyl-E2/H (M00881)
